Cell wall in an organism or community that the file does not name
Subsystem of bigg_universe (cdanielmachado/carveme), a genome-scale metabolic model of an organism or community that the file does not name. It holds 11 reactions.
The model file names no subsystems; reactions are grouped by the subsystem or pathway that their identifiers have in BiGG, VMH, KEGG or MetaCyc, so a group may be only a fragment of its pathway.

1. Hexosaminidase, EC 3.2.1.52
   Chitobiose C16H28N2O11 + H2O <-> 2 N-Acetyl-D-glucosamine  (cytosol)
   Rhea 30671, 30672; KEGG R00022, R06141; MetaNetX MNXR95628

2. Lipoteichoic acid synthesis  n24   linked  glucose substituted
   2400 CDPglycerol + Diglucosyl 1 2 diacylglycerol C4636H8672O1500 + 2400 UDPglucose <-> 2400 CMP + 4800 H+ + Lipoteichoic acid n24 linked glucose substituted C26236H47072O25500P2400 + 2400 UDP  (cytosol)
   MetaNetX MNXR143188

3. Lipoteichoic acid synthesis  n24   linked  N acetylglucosamine substituted
   2400 CDPglycerol + Diglucosyl 1 2 diacylglycerol C4636H8672O1500 + 2400 UDP-N-acetyl-D-glucosamine <-> 2400 CMP + 4800 H+ + Lipoteichoic acid n24 linked N acetyl D glucosamine C31036H54272N2400O25500P2400 + 2400 UDP  (cytosol)
   MetaNetX MNXR101086

4. Lipoteichoic acid synthesis  n24   unliked  D alanine substituted
   2400 D-Alanine + 2400 ATP + 2400 CDPglycerol + Diglucosyl 1 2 diacylglycerol C4636H8672O1500 + 2400 H2O <-> 2400 AMP + 2400 CMP + 4800 H+ + Lipoteichoic acid n24 linked D alanine substituted C19036H39872N2400O18300P2400 + 2400 Diphosphate  (cytosol)
   MetaNetX MNXR101087

5. Lipoteichoic acid synthesis  n24   linked  unsubstituted
   2400 CDPglycerol + Diglucosyl 1 2 diacylglycerol C4636H8672O1500 <-> 2400 CMP + 2400 H+ + Lipoteichoic acid n24 linked unsubstituted C11836H23072O13500P2400  (cytosol)
   MetaNetX MNXR101088

6. Peptidoglycan subunit synthesis
   Undecaprenyl-diphospho-N-acetylmuramoyl-(N-acetylglucosamine)-L-ala-D-glu-meso-2,6-diaminopimeloyl-D-ala-D-ala <-> H+ + Peptidoglycan subunit of Bacillus subtilis C40H62N8O21 + Undecaprenyl diphosphate  (cytosol)
   MetaNetX MNXR143307

7. Glycerol teichoic acid  n45   unlinked  unsubstituted
   45 CDPglycerol + UDP-N-acetyl-D-glucosamine + UDP-N-acetyl-D-mannosamine <-> 45 CMP + Glycerol teichoic acid n45 unlinked unsubstituted C151H297N2O238P46 + 46 H+ + UDP + UMP  (cytosol)
   MetaNetX MNXR143403

8. Glycerol teichoic acid  n45   unlinked  D ala substituted
   45 D-Alanine + 45 ATP + 45 CDPglycerol + 45 H2O + UDP-N-acetyl-D-glucosamine + UDP-N-acetyl-D-mannosamine <-> 45 AMP + 45 CMP + Glycerol teichoic acid n45 unlinked D ala substituted C286H612N47O328P46 + 91 H+ + 45 Diphosphate + UDP + UMP  (cytosol)
   MetaNetX MNXR143405

9. Glycerol teichoic acid  n45   unlinked  glucose substituted
   45 CDPglycerol + H2O + UDP-N-acetyl-D-glucosamine + UDP-N-acetyl-D-mannosamine + 45 UDPglucose <-> 45 CMP + Glycerol teichoic acid n45 unlinked glucose substituted C421H749N2O464P46 + 91 H+ + 46 UDP + UMP  (cytosol)
   MetaNetX MNXR143407

10. Minor teichoic acid synthesis  n30
   30 H2O + 30 UDP N acetyl D galactosamine C17H25N3O17P2 + 30 UDPglucose <-> 60 H+ + Minor teichoic acid acetylgalactosamine glucose phosphate n30 C420H750N30O420P30 + 30 UDP + 30 UMP  (cytosol)
   MetaNetX MNXR143409

11. Teichuronic acid  n45   unlinked  GalNAc GlcA repeated
   45 UDP N acetyl D galactosamine C17H25N3O17P2 + 45 UDP-D-glucuronate <-> 45 H+ + Teichuronic acid GlcA GalNac 45 repeating unit C630H945N45O630P45 + 45 UDP + 45 UMP  (cytosol)
   MetaNetX MNXR138857